One subsystem of 2_gapfilling_blastp (AuReMe/MeneVal), a genome-scale metabolic model of an organism or community that the file does not name: 8 reactions and 13 genes.

1. Acetylornithine aminotransferase
   2-oxoglutarate + N-acetyl-L-ornithine <=> N-acetyl-L-glutamate 5-semialdehyde + L-glutamate  (cytosol)
   Genes: (c2148) or (c4134)

2. N-acetyl-gamma-glutamyl-phosphate reductase
   N-acetyl-L-glutamate 5-semialdehyde + NADP+ + phosphate <=> H+ + N-acetylglutamyl-phosphate + NADPH  (cytosol)
   Genes: c4917

3. Acetylglutamate kinase
   N-acetyl-L-glutamate + ATP <=> N-acetylglutamyl-phosphate + ADP  (cytosol)
   Genes: c4918

4. Amino-acid acetyltransferase
   L-glutamate + acetyl-CoA <=> H+ + N-acetyl-L-glutamate + CoA  (cytosol)
   Genes: c3412

5. Carbamoyl-phosphate synthase
   2 ATP + hydrogencarbonate + L-glutamine + H2O => L-glutamate + carbamoyl phosphate + 2 ADP + phosphate + 2 H+  (cytosol)
   Genes: (c0040) or (c0041)

6. Ornithine carbamoyltransferase
   L-ornithine + carbamoyl phosphate <=> H+ + L-citrulline + phosphate  (cytosol)
   Genes: (c5353 and c5348) or (c3448) or (c5353) or (c5348)

7. Argininosuccinate synthase
   L-aspartate + ATP + L-citrulline => L-arginino-succinate + diphosphate + AMP + H+  (cytosol)
   Genes: c3929

8. Argininosuccinate lyase
   L-arginino-succinate <=> fumarate + L-arginine  (cytosol)
   Genes: (c4990) or (c4919)

Genes: c4918, c2148, c4134, c4990, c4919, c3929, c0040, c0041, c4917, c3412, c5353, c5348, c3448

Subsystem: L-arginine biosynthesis II (acetyl cycle)